One subsystem of AGORA2 Escherichia coli 5 2239, a genome-scale metabolic model of Escherichia coli 5 2239, version 2.01: 21 reactions and 23 genes.

1. Lysine biosynthesis AAA pathway 2/AcetylCoA to Lysine
   N2-Acetyl-L-aminoadipyl-delta-phosphate + NADPH → N2-Acetyl-L-aminoadipate semialdehyde + NADP+ + phosphate  (cytosol)
   Genes: BD27_RS22760 or WP_000799956.1

2. N2-(D-1-carboxylethyl)-L-lysine:NADP+ oxidoreductase (L-lysine-forming)
   H2O + Lysopine + NADP+ ⇌ H+ + L-lysine + NADPH + Pyruvate  (cytosol)
   Genes: WP_001301911.1 or BD27_RS03835

3. Lysine 2,3-aminomutase (EC 5.4.3.2)
   L-lysine ⇌ (3S)-3,6-Diaminohexanoate  (cytosol)
   Genes: BD27_RS27105

4. lysine decarboxylase, EC 4.1.1.18
   H+ + L-lysine → 1,5-Diaminopentane + CO2  (cytosol)
   Genes: (WP_001295380.1 or WP_000978640.1) or BD27_RS27025 or BD27_RS02285

5. Cadaverine aminotranferase
   1,5-Diaminopentane + 2-Oxoglutarate → L-glutamate + H2O + H+ + Piperideine  (cytosol)

6. 5-aminopentanoate:2-oxoglutarate aminotransferase, EC 2.6.1.48
   5-Aminopentanoate + 2-Oxoglutarate ⇌ L-glutamate + 5-Oxopentanoate  (cytosol)

7. succinyldiaminopimelate transaminase, EC 2.6.1.17
   2-Oxoglutarate + N-Succinyl-LL-2,6-diaminoheptanedioate ⇌ L-glutamate + N-Succinyl-2-L-amino-6-oxoheptanedioate  (cytosol)
   Genes: 1005452.3.4264_8.peg

8. glutarate-semialdehyde:NAD+ oxidoreductase, EC 1.2.1.20
   H2O + NAD+ + 5-Oxopentanoate ⇌ Glutarate + 2 H+ + NADH  (cytosol)

9. glutaryl-CoA synthetase, EC 6.2.1.6
   ATP + CoA + Glutarate → ADP + glutaryl-CoA(5-) + phosphate  (cytosol)

10. Piperideine dehydrogenase, EC 1.5.1
   2 H2O + NAD+ + Piperideine → 5-Aminopentanoate + H+ + NADH  (cytosol)

11. Lysine racemase
   L-lysine ⇌ D-lysine  (cytosol)
   Genes: BD27_RS25395 or BD27_RS17260

12. D-2,6-Diaminohexanoic acid 5,6-aminomutase
   D-lysine ⇌ 2,5-Diaminohexanoate  (cytosol)
   Genes: WP_000045277.1

13. 4-hydroxy-tetrahydrodipicolinate synthase
   L-Aspartate 4-semialdehyde + Pyruvate ⇌ 4-hydroxy-tetrahydrodipicolinate + H2O + H+  (cytosol)
   Genes: 1005452.3.3363.peg

14. 4-hydroxy-tetrahydrodipicolinate reductase
   4-hydroxy-tetrahydrodipicolinate + H+ + NADH ⇌ H2O + NAD+ + 2,3,4,5-Tetrahydrodipicolinate  (cytosol)
   Genes: 1005452.3.282.peg

15. tetrahydrodipicolinate succinylase, EC 2.3.1.117
   H2O + Succinyl-CoA + 2,3,4,5-Tetrahydrodipicolinate → CoA + N-Succinyl-2-L-amino-6-oxoheptanedioate  (cytosol)
   Genes: 1005452.3.421.peg

16. N-acetyl-L,L-diaminopimelate deacetylase, EC 3.5.1.47
   H2O + N6-Acetyl-LL-2,6-diaminoheptanedioate ⇌ LL-2,6-Diaminoheptanedioate + Acetate  (cytosol)
   Genes: 1005452.3.4822_17.peg

17. diaminopimelate epimerase, EC 5.1.1.7
   LL-2,6-Diaminoheptanedioate ⇌ meso-2,6-Diaminoheptanedioate  (cytosol)
   Genes: WP_001160654.1 or BD27_RS25205

18. diaminopimelate decarboxylase, EC 4.1.1.20
   meso-2,6-Diaminoheptanedioate + H+ → CO2 + L-lysine  (cytosol)
   Genes: 1005452.3.3047_21.peg or 1005452.3.4838_22.peg

19. HMR 6975, EC 2.1.1.43
   S-Adenosyl-L-methionine + Peptidyl-L-lysine → Protein N6-Methyl-L-Lysine + S-Adenosyl-L-homocysteine  (cytosol)
   Genes: BD27_RS16715

20. S-Adenosyl-L-Methionine:Cytochrome-C-L-Lysine N6-Methyltransferase, EC 2.1.1.43
   Protein N6-Methyl-L-Lysine + S-Adenosyl-L-methionine → Protein N6,N6-dimethyl-L-lysine + S-Adenosyl-L-homocysteine  (cytosol)
   Genes: BD27_RS16715

21. succinyl-diaminopimelate desuccinylase, EC 3.5.1.18
   H2O + N-Succinyl-LL-2,6-diaminoheptanedioate → LL-2,6-Diaminoheptanedioate + Succinate  (cytosol)
   Genes: 1005452.3.3356.peg

Genes: 1005452.3.282.peg, 1005452.3.3363.peg, BD27_RS22760, WP_000799956.1, WP_001301911.1, BD27_RS03835, WP_000045277.1, 1005452.3.4822_17.peg, 1005452.3.3047_21.peg, 1005452.3.4838_22.peg, WP_001160654.1, BD27_RS25205, BD27_RS16715, BD27_RS27105, WP_001295380.1, WP_000978640.1, BD27_RS27025, BD27_RS02285, BD27_RS25395, BD27_RS17260, 1005452.3.3356.peg, 1005452.3.4264_8.peg, 1005452.3.421.peg

Subsystem: Lysine metabolism